One subsystem of KBase model GCF_000018325.1, a genome-scale metabolic model of Alkaliphilus oremlandii OhILAs: 12 reactions and 10 genes.
The model file names no subsystems; reactions are grouped by the subsystem or pathway that their identifiers have in BiGG, VMH, KEGG or MetaCyc, so a group may be only a fragment of its pathway.

1. Nicotinamide ribonucleotide phosphohydrolase, EC 3.1.3.5
   H2O + Nicotinamide ribonucleotide -> Phosphate + N-Ribosylnicotinamide  (cytosol)
   Genes: CLOS_RS04745
   KEGG R02323

2. N-Ribosylnicotinamide:orthophosphate ribosyltransferase, EC 2.4.2.1
   Phosphate + N-Ribosylnicotinamide <-> H+ + Nicotinamide + Ribose 1-phosphate  (cytosol)
   Genes: (CLOS_RS08175 and CLOS_RS08180 and CLOS_RS09550) or (CLOS_RS08175 and CLOS_RS08180 and CLOS_RS12340)
   KEGG R02294

3. Nicotinamide amidohydrolase, EC 3.5.1.19, 3.5.1.4
   H2O + Nicotinamide -> NH3 + Niacin  (cytosol)
   Genes: CLOS_RS01900
   KEGG R01268

4. Nicotinate D-ribonucleoside:orthophosphate ribosyltransferase, EC 2.4.2.1
   Phosphate + Nicotinate D-ribonucleoside <-> H+ + Niacin + Ribose 1-phosphate  (cytosol)
   Genes: CLOS_RS08175 and CLOS_RS08180 and CLOS_RS09550
   KEGG R02295

5. Nicotinate D-ribonucleotide:diphosphate phosphoribosyltransferase, EC 2.4.2.11
   PPi + Nicotinate ribonucleotide <-> PRPP + Niacin  (cytosol)
   Genes: CLOS_RS14050
   KEGG R01724

6. Nicotinate-nucleotide:pyrophosphate phosphoribosyltransferase (carboxylating), EC 2.4.2.19
   H+ + PRPP + Quinolinate -> CO2 + PPi + Nicotinate ribonucleotide  (cytosol)
   KEGG R03348

7. Nicotinate D-ribonucleotide phosphohydrolase, EC 3.1.3.5
   H2O + Nicotinate ribonucleotide -> Phosphate + Nicotinate D-ribonucleoside  (cytosol)
   Genes: CLOS_RS04745
   KEGG R03346

8. ATP:nicotinamide-nucleotide adenylyltransferase, EC 2.7.7.1, 2.7.7.18
   ATP + Nicotinate ribonucleotide <-> PPi + Deamido-NAD  (cytosol)
   Genes: CLOS_RS08970
   KEGG R03005

9. deamido-NAD+:ammonia ligase (AMP-forming), EC 6.3.1.5, 6.3.5.1
   ATP + NH3 + Deamido-NAD -> NAD + PPi + AMP + 2 H+  (cytosol)
   Genes: CLOS_RS09125
   KEGG R00189

10. ATP:NAD+ 2'-phosphotransferase, EC 2.7.1.23
   ATP + NAD <-> NADP + ADP + H+  (cytosol)
   Genes: CLOS_RS06045
   KEGG R00104

11. L-aspartate:oxygen oxidoreductase, EC 1.4.3.16
   O2 + L-Aspartate -> H2O2 + H+ + Iminoaspartate  (cytosol)
   KEGG R00481

12. glycerone phosphate:iminosuccinate alkyltransferase (cyclizing), EC 2.5.1.72
   Glycerone-phosphate + Iminoaspartate -> 2 H2O + Phosphate + Quinolinate  (cytosol)
   KEGG R04292

Genes: CLOS_RS04745, CLOS_RS01900, CLOS_RS08970, CLOS_RS08175, CLOS_RS08180, CLOS_RS09550, CLOS_RS12340, CLOS_RS14050, CLOS_RS06045, CLOS_RS09125

Subsystem: Nicotinate and nicotinamide metabolism